N-glycan degradation in Escherichia coli DEC11D
Subsystem of AGORA2 Escherichia coli DEC11D, a genome-scale metabolic model of Escherichia coli DEC11D, version 2.01. It holds 6 reactions and 6 genes.

- CMP-N-acetyl-beta-neuraminate(2-) + alpha-N-acetylneuraminosyl-(2->3)-beta-D-galactosyl-(1->4)-beta-D-glucosylceramide(1-) <=> CMP + GD3 + H+ in the cytosol. CMP-N-acetylneuraminate:alpha-N-acetylneuraminyl-2,3-beta-D-galactoside alpha-2,8-N-acetylneuraminyltransferase, encoded by WP_000347235.1 or BE97_RS20615.
- alpha-N-Acetylneuraminyl-2,3-beta-D-galactosyl-R + CMP-N-acetyl-beta-neuraminate(2-) <=> alpha-N-Acetylneuraminyl-2,8-alpha-N-acetylneuraminyl-2,3-beta-D- galactosyl-R + CMP + H+ in the cytosol. CMP-N-acetylneuraminate:alpha-N-acetylneuraminyl-2,3-beta-D-galactoside alpha-2,8-N-acetylneuraminyltransferase, encoded by BE97_RS20615 or WP_000347235.1.
- N-acetylneuraminate + GT1b <=> GQ1 + H2O in the cytosol. Acylneuraminyl hydrolase, encoded by WP_000871517.1.
- N-acetylneuraminate + D-galactosyl-N-acylsphingosine + H+ <=> N-Acetylneuraminyl-Galactosylceramide + H2O in the cytosol. Acylneuraminyl hydrolase, encoded by WP_000871517.1.
- ganglioside GM1 + H2O <=> N-Acetyl-D-galactosaminyl-1,4-beta-N-acetylneuraminyl-2,3-alpha-D- galactosyl-1,4-beta-D-glucosylceramide + D-Galactose in the cytosol. D-Galactosyl-N-acetyl-D-galactosaminyl-(N-acetylneuraminyl)-D- galactosyl-D-glucosylceramide galactohydrolase, encoded by BE97_RS20965.
- D-Galactosyl-1,4-beta-D-glucosyl-R + UDP-D-galactose(2-) <=> D-Galactosyl-1,3-beta-D-galactosyl-1,4-beta-D-glucosyl-R + H+ + UDP in the cytosol. UDP-alpha-D-galactose:D-galactosyl-(1->4)-beta-D-glucosyl-R 3-beta-galactosyltransferase, encoded by WP_000139659.1 or BE97_RS21795.